One subsystem of Path2Models BMID000000142297, a genome-scale metabolic model of Arthrobacter sp. Rue61a: 15 reactions and 18 genes.
The model assigns no subsystems; reactions are grouped by the KEGG pathway of their KEGG reaction, so a group may be only a fragment of its pathway. Arrows are two-way because the pipeline did not curate directions.

1. L-Glutamate:ammonia ligase (ADP-forming), EC 6.3.1.2
   H(+) + L-glutamine zwitterion + ADP + phosphate <-> NH4(+) + ATP + L-glutamate  (intracellular)
   Genes: ARUE_c16420 or ARUE_c16480 or ARUE_c03330 or ARUE_c32270

2. L-Glutamate:NADP+ oxidoreductase (transaminating), EC 1.4.1.13
   H(+) + 2-oxoglutarate + L-glutamine zwitterion + NADPH <-> NADP(+) + 2 L-glutamate  (intracellular)
   Genes: ARUE_c17450 or ARUE_c17460 or ARUE_c14760 or ARUE_c28390 or ARUE_c34610 or ARUE_c40540

3. L-glutamate:NAD+ oxidoreductase (transaminating), EC 1.4.1.14
   H(+) + NADH(2-) + 2-oxoglutarate + L-glutamine zwitterion <-> NAD(+) + 2 L-glutamate  (intracellular)
   Genes: ARUE_c17450 or ARUE_c17460 or ARUE_c14760 or ARUE_c28390 or ARUE_c34610 or ARUE_c40540

4. L-glutamate:NAD+ oxidoreductase (deaminating), EC 1.4.1.2, 1.4.1.3, 1.4.1.4
   H2O + NAD(+) + L-glutamate <-> H(+) + NADH(2-) + NH4(+) + 2-oxoglutarate  (intracellular)
   Genes: ARUE_c28390 or ARUE_c34610 or ARUE_c14760 or ARUE_c17450 or ARUE_c17460 or ARUE_c40540

5. L-Glutamate:NADP+ oxidoreductase (deaminating), EC 1.4.1.13, 1.4.1.2, 1.4.1.3, 1.4.1.4
   H2O + NADP(+) + L-glutamate <-> H(+) + NH4(+) + 2-oxoglutarate + NADPH  (intracellular)
   Genes: ARUE_c34610 or ARUE_c14760 or ARUE_c17450 or ARUE_c17460 or ARUE_c28390 or ARUE_c40540

6. NIRBD-RXN.c, EC 1.6.6.-, 1.7.1.4
   5 H(+) + 3 NADH(2-) + nitrite <-> NH4(+) + 2 H2O + 3 NAD(+)  (intracellular)
   Genes: ARUE_c13130 or ARUE_c13140 or ARUE_c34020 or ARUE_c34030

7. nitrite:NAD+ oxidoreductase, EC 1.17.3.2, 1.7.1.1, 1.7.1.2
   H(+) + NADH(2-) + nitrate <-> nitrite + H2O + NAD(+)  (intracellular)
   Genes: ARUE_c13230

8. nitrite:acceptor oxidoreductase, EC 1.7.99.4
   nitrite + H2O + an oxidized electron acceptor <-> nitrate + AH2  (intracellular)
   Genes: ARUE_c13230

9. nitrite:ferredoxin oxidoreductase, EC 1.7.7.2
   nitrite + 2 oxidized ferredoxin + H2O <-> 2 reduced ferredoxin + nitrate  (intracellular)
   Genes: ARUE_c13230

10. Ammonia:ferredoxin oxidoreductase, EC 1.7.7.1
   7 H(+) + nitrite + 6 reduced ferredoxin <-> NH4(+) + 6 oxidized ferredoxin + 2 H2O  (intracellular)
   Genes: ARUE_c13130 or ARUE_c13140 or ARUE_c34020 or ARUE_c34030

11. Nitrite reductase (NAD(P)H), EC 1.7.1.4
   5 H(+) + nitrite + 3 NADPH <-> NH4(+) + 2 H2O + 3 NADP(+)  (intracellular)
   Genes: ARUE_c13130 or ARUE_c13140 or ARUE_c34020 or ARUE_c34030

12. nitrite:NADP+ oxidoreductase, EC 1.7.1.1, 1.7.1.2, 1.7.1.3
   H(+) + nitrate + NADPH <-> nitrite + H2O + NADP(+)  (intracellular)
   Genes: ARUE_c13230

13. ethylnitronate:oxygen 2-oxidoreductase (nitrite-forming), EC 1.13.12.16
   H(+) + nitrite + H2O + flavin mononucleotide + acetaldehyde <-> FMNH2 + nitroethane + dioxygen  (intracellular)
   Genes: ARUE_c29780

14. ammonia:ferricytochrome-c oxidoreductase, EC 1.7.2.2
   6 H(+) + nitrite + 6 ferrocytochrome c <-> NH4(+) + 2 H2O + 6 ferricytochrome c  (intracellular)
   Genes: ARUE_c13130 or ARUE_c13140 or ARUE_c34020 or ARUE_c34030

15. carbonate hydro-lyase (carbon-dioxide-forming), EC 1.6.5.4, 4.2.1.1
   H(+) + bicarbonate <-> CO(2) + H2O  (intracellular)
   Genes: ARUE_c12370 or ARUE_c35580

Subsystem: Nitrogen metabolism